FuH2_transposed_filled_constrained (YahyaFarooqi/AntiGEM): Histidine metabolism
Organism: Bacillus subtilis subsp. subtilis str. 168
6 reactions and 6 genes.
The model file names no subsystems; reactions are grouped by the subsystem or pathway that their identifiers have in BiGG, VMH, KEGG or MetaCyc, so a group may be only a fragment of its pathway.

1. Histidinol-phosphatase, EC 3.1.3.15
   H2O + L-Histidinol phosphate → L-Histidinol + Phosphate  (cytosol)
   Genes: hisK [BSU29620]
   Rhea 14466, 14467; KEGG R03013; MetaNetX MNXR100642

2. Histidinol dehydrogenase, EC 1.1.1.23
   H2O + L-Histidinol + 2 NAD+ → 3 H+ + L-Histidine + 2 NADH  (cytosol)
   Genes: hisD [BSU34910]
   Rhea 20641, 20642; KEGG R01158; MetaNetX MNXR100587

3. 1-(5-phosphoribosyl)-5-[(5-phosphoribosylamino)methylideneamino)imidazole-4-carboxamide isomerase, EC 5.3.1.16
   1-(5-Phosphoribosyl)-5-[(5-phosphoribosylamino)methylideneamino]imidazole-4-carboxamide → 5-[(5-phospho-1-deoxyribulos-1-ylamino)methylideneamino]-1-(5-phosphoribosyl)imidazole-4-carboxamide  (cytosol)
   Genes: hisA [BSU34880]
   Rhea 15471, 15472; KEGG R04640; MetaNetX MNXR103169

4. Phosphoribosylpyrophosphate synthetase, EC 2.7.6.1
   ATP + Alpha-D-Ribose 5-phosphate → AMP + H+ + 5-Phospho-alpha-D-ribose 1-diphosphate  (cytosol)
   Genes: prs [BSU00510]
   MetaNetX MNXR103215

5. ATP phosphoribosyltransferase, EC 2.4.2.17
   ATP + 5-Phospho-alpha-D-ribose 1-diphosphate → Diphosphate + 1-(5-Phosphoribosyl)-ATP  (cytosol)
   Genes: hisG [BSU34920]
   Rhea 18476, 18475; KEGG R01071; MetaNetX MNXR96132

6. Phosphoribosyl-ATP pyrophosphatase, EC 3.6.1.31
   H2O + 1-(5-Phosphoribosyl)-ATP → H+ + Diphosphate + 1-(5-Phosphoribosyl)-AMP  (cytosol)
   Genes: hisIE [BSU34860]
   Rhea 22829, 22828; KEGG R04035; MetaNetX MNXR103155

Genes: hisG, hisD, hisK, hisIE, hisA, prs